# Metabolic pathways - Nonlabens marinus (part 2 of 5)
KEGG pathway nmf01100
Organism: Nonlabens marinus (Prokaryotes > Bacteria > Bacteroidota > Nonlabens)
Projected from a reference pathway through KEGG orthologs, so not all of it need apply to this organism.
Only part of this genome's gene assignments is listed here.

[Biotin biosynthesis, pimeloyl-ACP/CoA => biotin (module M00123, complete in this genome)]
Step 2: New starting compound: Pimeloyl-CoA <=> 8-Amino-7-oxononanoate. Pimeloyl-CoA + L-Alanine <=> 8-Amino-7-oxononanoate + CoA + CO2 (R03210, EC 2.3.1.47). Catalysed by 8-amino-7-oxononanoate synthase: NMS_0707.
Step 3: 8-Amino-7-oxononanoate <=> 7,8-Diaminononanoate. S-Adenosyl-L-methionine + 8-Amino-7-oxononanoate <=> S-Adenosyl-4-methylthio-2-oxobutanoate + 7,8-Diaminononanoate (R03231, EC 2.6.1.62). Catalysed by adenosylmethionine---8-amino-7-oxononanoate aminotransferase: NMS_0704.
Step 4: 7,8-Diaminononanoate <=> Dethiobiotin. ATP + 7,8-Diaminononanoate + CO2 <=> ADP + Orthophosphate + Dethiobiotin (R03182, EC 6.3.3.3). Catalysed by dethiobiotin synthetase: NMS_0705.
Step 5: Dethiobiotin <=> Biotin. Dethiobiotin + Sulfur donor + 2 S-Adenosyl-L-methionine + 2 e- + 2 H+ <=> Biotin + 2 L-Methionine + 2 5'-Deoxyadenosine (R01078, EC 2.8.1.6). Catalysed by biotin synthase: NMS_0702.

[Adenine ribonucleotide biosynthesis, IMP => ADP,ATP (module M00049, complete in this genome)]
Step 1: IMP <=> N6-(1,2-Dicarboxyethyl)-AMP. GTP + IMP + L-Aspartate <=> GDP + Orthophosphate + N6-(1,2-Dicarboxyethyl)-AMP (R01135, EC 6.3.4.4). Catalysed by adenylosuccinate synthase: NMS_2199.
Step 2: N6-(1,2-Dicarboxyethyl)-AMP <=> AMP. N6-(1,2-Dicarboxyethyl)-AMP <=> Fumarate + AMP (R01083, EC 4.3.2.2). Catalysed by adenylosuccinate lyase: NMS_1901.
Step 3: AMP <=> ADP. ATP + AMP <=> 2 ADP (R00127, EC 2.7.4.3). Catalysed by adenylate kinase: NMS_1456.
Step 4: ADP <=> ATP. ATP + NDP <=> ADP + Nucleoside triphosphate (R00331, EC 2.7.4.6). Catalysed by nucleoside-diphosphate kinase: NMS_2259.

[CMP-KDO biosynthesis, ribulose-5P => CMP-KDO (module M00063, complete in this genome)]
Step 1: D-Ribulose 5-phosphate <=> D-Arabinose 5-phosphate. D-Arabinose 5-phosphate <=> D-Ribulose 5-phosphate (R01530, EC 5.3.1.13). Catalysed by arabinose-5-phosphate isomerase: NMS_1766.
Step 2: D-Arabinose 5-phosphate <=> 3-Deoxy-D-manno-octulosonate 8-phosphate. 3-Deoxy-D-manno-octulosonate 8-phosphate + Orthophosphate <=> Phosphoenolpyruvate + D-Arabinose 5-phosphate + H2O (R03254, EC 2.5.1.55). Catalysed by 2-dehydro-3-deoxyphosphooctonate aldolase (KDO 8-P synthase): NMS_0174.
Step 3: 3-Deoxy-D-manno-octulosonate 8-phosphate <=> 3-Deoxy-D-manno-octulosonate. 3-Deoxy-D-manno-octulosonate 8-phosphate + H2O <=> 3-Deoxy-D-manno-octulosonate + Orthophosphate (R03350, EC 3.1.3.45). Catalysed by 3-deoxy-D-manno-octulosonate 8-phosphate phosphatase (KDO 8-P phosphatase): NMS_2264.
Step 4: 3-Deoxy-D-manno-octulosonate <=> CMP-3-deoxy-D-manno-octulosonate. CTP + 3-Deoxy-D-manno-octulosonate <=> Diphosphate + CMP-3-deoxy-D-manno-octulosonate (R03351, EC 2.7.7.38). Catalysed by 3-deoxy-manno-octulosonate cytidylyltransferase (CMP-KDO synthetase): NMS_2651.

[Citrate cycle, second carbon oxidation, 2-oxoglutarate => oxaloacetate (module M00011, complete in this genome)]
Step 1: 2-Oxoglutarate + Enzyme N6-(lipoyl)lysine => [Dihydrolipoyllysine-residue succinyltransferase] S-succinyldihydrolipoyllysine. 2-Oxoglutarate + Thiamin diphosphate <=> 3-Carboxy-1-hydroxypropyl-ThPP + CO2 (R00621, EC 1.2.4.2). Catalysed by 2-oxoglutarate dehydrogenase E1 component: NMS_1092. Then: 3-Carboxy-1-hydroxypropyl-ThPP + Enzyme N6-(lipoyl)lysine <=> [Dihydrolipoyllysine-residue succinyltransferase] S-succinyldihydrolipoyllysine + Thiamin diphosphate (R03316, EC 1.2.4.2). Catalysed by 2-oxoglutarate dehydrogenase E1 component: NMS_1092. Alternatively: 2-Oxoglutarate + Enzyme N6-(lipoyl)lysine <=> [Dihydrolipoyllysine-residue succinyltransferase] S-succinyldihydrolipoyllysine + CO2 (R01700, EC 1.2.4.2). Catalysed by 2-oxoglutarate dehydrogenase E1 component: NMS_1092.
Step 2: [Dihydrolipoyllysine-residue succinyltransferase] S-succinyldihydrolipoyllysine => Succinyl-CoA + Enzyme N6-(dihydrolipoyl)lysine. Succinyl-CoA + Enzyme N6-(dihydrolipoyl)lysine <=> CoA + [Dihydrolipoyllysine-residue succinyltransferase] S-succinyldihydrolipoyllysine (R02570, EC 2.3.1.61). Catalysed by 2-oxoglutarate dehydrogenase E2 component (dihydrolipoamide succinyltransferase): NMS_1093.
Step 3: Enzyme N6-(dihydrolipoyl)lysine <=> Enzyme N6-(lipoyl)lysine. Reaction R07618.
Step 4: Succinyl-CoA <=> Succinate. ATP + Succinate + CoA <=> ADP + Orthophosphate + Succinyl-CoA (R00405, EC 6.2.1.5). Catalysed by succinyl-CoA synthetase alpha subunit: NMS_2242; succinyl-CoA synthetase beta subunit: NMS_2223.
Step 5: Succinate <=> Fumarate. Quinone + Succinate <=> Hydroquinone + Fumarate (R02164, EC 1.3.5.1). Catalysed by succinate dehydrogenase flavoprotein subunit: NMS_0879; succinate dehydrogenase iron-sulfur subunit: NMS_0877; succinate dehydrogenase cytochrome b subunit: NMS_0880.
Step 6: Fumarate <=> (S)-Malate. (S)-Malate <=> Fumarate + H2O (R01082, EC 4.2.1.2). Catalysed by fumarate hydratase, class II: NMS_2363.
Step 7: (S)-Malate <=> Oxaloacetate. (S)-Malate + NAD+ <=> Oxaloacetate + NADH + H+ (R00342, EC 1.1.1.37). Catalysed by malate dehydrogenase: NMS_1524.

[Lipoic acid biosynthesis, plants and bacteria, octanoyl-ACP => dihydrolipoyl-E2/H (module M00881, complete in this genome)]
Step 1: Octanoyl-[acp] <=> [Lipoyl-carrier protein E2]-N6-octanoyl-L-lysine. Octanoyl-[acp] + Lipoyl-carrier protein E2 <=> [Lipoyl-carrier protein E2]-N6-octanoyl-L-lysine + Acyl-carrier protein (R12427, EC 2.3.1.181). Catalysed by lipoyl(octanoyl) transferase: NMS_1629.
Step 2: [Lipoyl-carrier protein E2]-N6-octanoyl-L-lysine <=> Enzyme N6-(dihydrolipoyl)lysine. [Lipoyl-carrier protein E2]-N6-octanoyl-L-lysine + [Fe-S] cluster scaffold protein carrying a [4Fe-4S]2+ cluster + 2 S-Adenosyl-L-methionine + 2 Reduced [2Fe-2S] ferredoxin + 8 H+ <=> Enzyme N6-(dihydrolipoyl)lysine + [Fe-S] cluster scaffold protein + 2 Hydrogen sulfide + 4 Fe2+ + 2 L-Methionine + 2 5'-Deoxyadenosine + 2 Oxidized [2Fe-2S] ferredoxin (R12423, EC 2.8.1.8). Catalysed by lipoyl synthase: NMS_0274.
Step 3: From the substrate of step 1: Octanoyl-[acp] <=> [Glycine cleavage system H]-N6-octanoyl-L-lysine. Octanoyl-[acp] + Glycine cleavage system H <=> [Glycine cleavage system H]-N6-octanoyl-L-lysine + Acyl-carrier protein (R12428, EC 2.3.1.181). Catalysed by lipoyl(octanoyl) transferase: NMS_1629.
Step 4: [Glycine cleavage system H]-N6-octanoyl-L-lysine <=> Dihydrolipoylprotein. [Glycine cleavage system H]-N6-octanoyl-L-lysine + [Fe-S] cluster scaffold protein carrying a [4Fe-4S]2+ cluster + 2 S-Adenosyl-L-methionine + 2 Reduced [2Fe-2S] ferredoxin + 8 H+ <=> Dihydrolipoylprotein + [Fe-S] cluster scaffold protein + 2 Hydrogen sulfide + 4 Fe2+ + 2 L-Methionine + 2 5'-Deoxyadenosine + 2 Oxidized [2Fe-2S] ferredoxin (R12424, EC 2.8.1.8). Catalysed by lipoyl synthase: NMS_0274.

[Proline metabolism (module M00972, complete in this genome)]
Step 1: L-Ornithine <=> L-Glutamate 5-semialdehyde. L-Ornithine + 2-Oxoglutarate <=> L-Glutamate 5-semialdehyde + L-Glutamate (R00667, EC 2.6.1.13). Catalysed by ornithine--oxo-acid transaminase: NMS_1589.
Step 2: L-Glutamate 5-semialdehyde <=> (S)-1-Pyrroline-5-carboxylate. L-Glutamate 5-semialdehyde <=> (S)-1-Pyrroline-5-carboxylate + H2O (R03314). Non-enzymatic.
Step 3: (S)-1-Pyrroline-5-carboxylate <=> L-Proline. L-Proline + NAD+ <=> (S)-1-Pyrroline-5-carboxylate + NADH + H+ (R01248, EC 1.5.1.2). Catalysed by pyrroline-5-carboxylate reductase: NMS_2293. Alternatively: L-Proline + NADP+ <=> (S)-1-Pyrroline-5-carboxylate + NADPH + H+ (R01251, EC 1.5.1.2). Catalysed by pyrroline-5-carboxylate reductase: NMS_2293.
Step 4: L-Proline <=> (S)-1-Pyrroline-5-carboxylate. L-Proline + Quinone <=> (S)-1-Pyrroline-5-carboxylate + Hydroquinone (R01253, EC 1.5.5.2). Catalysed by proline dehydrogenase: NMS_2228.

[UDP-GalNAcA biosynthesis, UDP-GlcNAc => UDP-GalNAcA (module M01036, complete in this genome)]
Step 1: UDP-N-acetyl-alpha-D-glucosamine <=> UDP-N-acetyl-2-amino-2-deoxy-D-glucuronate. UDP-N-acetyl-alpha-D-glucosamine + 2 NAD+ + H2O <=> UDP-N-acetyl-2-amino-2-deoxy-D-glucuronate + 2 NADH + 2 H+ (R00421, EC 1.1.1.136). Catalysed by UDP-N-acetyl-D-glucosamine/UDP-N-acetyl-D-galactosamine dehydrogenase: NMS_2747.
Step 2: UDP-N-acetyl-2-amino-2-deoxy-D-glucuronate <=> UDP-N-acetyl-D-galactosaminuronic acid (R08706, EC 5.1.3.45). Catalysed by UDP-N-acetylglucosamine/UDP-N-acetyl-alpha-D-glucosaminouronate 4-epimerase: NMS_2748.
Step 3: From the substrate of step 1: UDP-N-acetyl-alpha-D-glucosamine <=> UDP-N-acetyl-D-galactosamine (R00418, EC 5.1.3.7). Catalysed by UDP-N-acetylglucosamine/UDP-N-acetyl-alpha-D-glucosaminouronate 4-epimerase: NMS_2748.
Step 4: UDP-N-acetyl-D-galactosamine <=> UDP-N-acetyl-D-galactosaminuronic acid. UDP-N-acetyl-D-galactosamine + 2 NAD+ + H2O <=> UDP-N-acetyl-D-galactosaminuronic acid + 2 NADH + 2 H+ (R06894, EC 1.1.1.-). Catalysed by UDP-N-acetyl-D-glucosamine/UDP-N-acetyl-D-galactosamine dehydrogenase: NMS_2747.

[Zeaxanthin biosynthesis, lycopene => beta-carotene => zeaxanthin (module M01045, complete in this genome)]
Step 1: Lycopene <=> gamma-Carotene (R05341, EC 5.5.1.19). Catalysed by lycopene beta-cyclase: NMS_0123.
Step 2: gamma-Carotene <=> beta-Carotene (R03824, EC 5.5.1.19). Catalysed by lycopene beta-cyclase: NMS_0123.
Step 3: beta-Carotene => beta-Cryptoxanthin. beta-Carotene + 2 Reduced ferredoxin + H+ + Oxygen <=> beta-Cryptoxanthin + 2 Oxidized ferredoxin + H2O (R07558, EC 1.14.15.24). Catalysed by beta-carotene 3-hydroxylase: NMS_0120.
Step 4: beta-Cryptoxanthin => Zeaxanthin. beta-Cryptoxanthin + 2 Reduced ferredoxin + H+ + Oxygen <=> Zeaxanthin + 2 Oxidized ferredoxin + H2O (R07559, EC 1.14.15.24). Catalysed by beta-carotene 3-hydroxylase: NMS_0120.

[C10-C20 isoprenoid biosynthesis, bacteria (module M00364, complete in this genome)]
Step 1: Dimethylallyl diphosphate + Isopentenyl diphosphate <=> Geranyl diphosphate. Dimethylallyl diphosphate + Isopentenyl diphosphate <=> Diphosphate + Geranyl diphosphate (R01658, EC 2.5.1.1). Catalysed by geranylgeranyl diphosphate synthase, type II: NMS_1088.
Step 2: Geranyl diphosphate + Isopentenyl diphosphate <=> trans,trans-Farnesyl diphosphate. Geranyl diphosphate + Isopentenyl diphosphate <=> Diphosphate + trans,trans-Farnesyl diphosphate (R02003, EC 2.5.1.10). Catalysed by geranylgeranyl diphosphate synthase, type II: NMS_1088.
Step 3: trans,trans-Farnesyl diphosphate + Isopentenyl diphosphate <=> Geranylgeranyl diphosphate. trans,trans-Farnesyl diphosphate + Isopentenyl diphosphate <=> Diphosphate + Geranylgeranyl diphosphate (R02061, EC 2.5.1.29). Catalysed by geranylgeranyl diphosphate synthase, type II: NMS_1088.

[Proline biosynthesis, glutamate => proline (module M00015, complete in this genome)]
Step 1: L-Glutamate <=> L-Glutamyl 5-phosphate. ATP + L-Glutamate <=> ADP + L-Glutamyl 5-phosphate (R00239, EC 2.7.2.11). Catalysed by glutamate 5-kinase: NMS_2294.
Step 2: L-Glutamyl 5-phosphate <=> L-Glutamate 5-semialdehyde. L-Glutamate 5-semialdehyde + Orthophosphate + NADP+ <=> L-Glutamyl 5-phosphate + NADPH + H+ (R03313, EC 1.2.1.41). Catalysed by glutamate-5-semialdehyde dehydrogenase: NMS_2295.
Step 3: L-Glutamate 5-semialdehyde <=> (S)-1-Pyrroline-5-carboxylate. L-Glutamate 5-semialdehyde <=> (S)-1-Pyrroline-5-carboxylate + H2O (R03314). Non-enzymatic.
Step 4: (S)-1-Pyrroline-5-carboxylate <=> L-Proline. Reaction R01251 (NMS_2293), as in step 3 of module M00972.

[Coenzyme A biosynthesis, pantothenate => CoA (module M00120, complete in this genome)]
Step 1: Pantothenate <=> D-4'-Phosphopantothenate. ATP + Pantothenate <=> ADP + D-4'-Phosphopantothenate (R03018, EC 2.7.1.33). Catalysed by type III pantothenate kinase: NMS_1442.
Step 2: D-4'-Phosphopantothenate <=> (R)-4'-Phosphopantothenoyl-L-cysteine. Reaction R04230 or R04231.
Step 3: (R)-4'-Phosphopantothenoyl-L-cysteine <=> Pantetheine 4'-phosphate. Reaction R03269.
Step 4: Pantetheine 4'-phosphate <=> Dephospho-CoA. ATP + Pantetheine 4'-phosphate <=> Diphosphate + Dephospho-CoA (R03035, EC 2.7.7.3). Catalysed by pantetheine-phosphate adenylyltransferase: NMS_0255.
Step 5: Dephospho-CoA <=> CoA. ATP + Dephospho-CoA <=> ADP + CoA (R00130, EC 2.7.1.24). Catalysed by dephospho-CoA kinase: NMS_1879.

[Phosphatidylethanolamine (PE) biosynthesis, PA => PS => PE (module M00093, complete in this genome)]
Step 1: Phosphatidate <=> CDP-diacylglycerol. CTP + Phosphatidate <=> Diphosphate + CDP-diacylglycerol (R01799, EC 2.7.7.41). Catalysed by phosphatidate cytidylyltransferase: NMS_0264.
Step 2: CDP-diacylglycerol <=> Phosphatidylserine. CDP-diacylglycerol + L-Serine <=> CMP + Phosphatidylserine (R01800, EC 2.7.8.8). Catalysed by CDP-diacylglycerol---serine O-phosphatidyltransferase: NMS_1753.
Step 3: Phosphatidylserine <=> Phosphatidylethanolamine. Phosphatidylserine <=> Phosphatidylethanolamine + CO2 (R02055, EC 4.1.1.65). Catalysed by phosphatidylserine decarboxylase: NMS_0265.

[Phosphate acetyltransferase-acetate kinase pathway, acetyl-CoA => acetate (module M00579, complete in this genome)]
Step 1: Acetyl-CoA <=> Acetyl phosphate. Acetyl-CoA + Orthophosphate <=> CoA + Acetyl phosphate (R00230, EC 2.3.1.8). Catalysed by phosphate acetyltransferase: NMS_1973.
Step 2: Acetyl phosphate <=> Acetate. ATP + Acetate <=> ADP + Acetyl phosphate (R00315, EC 2.7.2.1). Catalysed by acetate kinase: NMS_1972.

[dTDP-L-Rha biosynthesis, Glc-1P => dTDP-L-Rha (module M00793, complete in this genome)]
Step 1: D-Glucose 1-phosphate <=> dTDP-glucose. Reaction R02328.
Step 2: dTDP-glucose <=> dTDP-4-oxo-6-deoxy-D-glucose. Reaction R06513.
Step 3: dTDP-4-oxo-6-deoxy-D-glucose <=> dTDP-4-dehydro-beta-L-rhamnose (R06514, EC 5.1.3.13). Catalysed by dTDP-4-dehydrorhamnose 3,5-epimerase: NMS_2743.
Step 4: dTDP-4-dehydro-beta-L-rhamnose <=> dTDP-L-rhamnose. dTDP-L-rhamnose + NADP+ <=> dTDP-4-dehydro-beta-L-rhamnose + NADPH + H+ (R02777, EC 1.1.1.133). Catalysed by dTDP-4-dehydrorhamnose reductase: NMS_0846.

[GDP-L-Fuc biosynthesis, GDP-Man => GDP-L-Fuc (module M01016, complete in this genome)]
Step 1: GDP-mannose <=> GDP-4-dehydro-6-deoxy-D-mannose. GDP-mannose <=> GDP-4-dehydro-6-deoxy-D-mannose + H2O (R00888, EC 4.2.1.47). Catalysed by GDPmannose 4,6-dehydratase: NMS_2741.
Step 2: GDP-4-dehydro-6-deoxy-D-mannose <=> GDP-L-fucose. GDP-L-fucose + NADP+ <=> GDP-4-dehydro-6-deoxy-D-mannose + NADPH + H+ (R05692, EC 1.1.1.271). Catalysed by GDP-L-fucose synthase: NMS_2740.

[GDP-Man biosynthesis, Fru-6P => GDP-Man (module M01000, complete in this genome)]
Step 1: D-Fructose 6-phosphate <=> D-Mannose 6-phosphate. Reaction R00772.
Step 2: D-Mannose 6-phosphate <=> D-Mannose 1-phosphate (R01818, EC 5.4.2.8). Catalysed by phosphomannomutase: NMS_2425.
Step 3: D-Mannose 1-phosphate <=> GDP-mannose. GTP + D-Mannose 1-phosphate <=> Diphosphate + GDP-mannose (R00885, EC 2.7.7.13). Catalysed by mannose-1-phosphate guanylyltransferase: NMS_2781.

[Tetrahydrofolate biosynthesis, GTP => THF (module M00126, partly present)]
Step 1: GTP <=> Formamidopyrimidine nucleoside triphosphate. GTP + H2O <=> Formamidopyrimidine nucleoside triphosphate (R00428, EC 3.5.4.16). Catalysed by GTP cyclohydrolase IA: NMS_1531, NMS_2499.
Step 2: Formamidopyrimidine nucleoside triphosphate <=> 2,5-Diaminopyrimidine nucleoside triphosphate. Formamidopyrimidine nucleoside triphosphate + H2O <=> 2,5-Diaminopyrimidine nucleoside triphosphate + Formate (R05046, EC 3.5.4.16). Catalysed by GTP cyclohydrolase IA: NMS_1531, NMS_2499.
Step 3: 2,5-Diaminopyrimidine nucleoside triphosphate <=> 2,5-Diamino-6-(5'-triphosphoryl-3',4'-trihydroxy-2'-oxopentyl)-amino-4-oxopyrimidine (R05048, EC 3.5.4.16). Catalysed by GTP cyclohydrolase IA: NMS_1531, NMS_2499.
Step 4: 2,5-Diamino-6-(5'-triphosphoryl-3',4'-trihydroxy-2'-oxopentyl)-amino-4-oxopyrimidine <=> 7,8-Dihydroneopterin 3'-triphosphate. 7,8-Dihydroneopterin 3'-triphosphate + H2O <=> 2,5-Diamino-6-(5'-triphosphoryl-3',4'-trihydroxy-2'-oxopentyl)-amino-4-oxopyrimidine (R04639, EC 3.5.4.16). Catalysed by GTP cyclohydrolase IA: NMS_1531, NMS_2499.
Step 5: 7,8-Dihydroneopterin 3'-triphosphate <=> Dihydroneopterin phosphate. Reaction R04638.
Step 6: Dihydroneopterin phosphate <=> 7,8-Dihydroneopterin. Reaction R04621.
Step 7: 7,8-Dihydroneopterin <=> 6-(Hydroxymethyl)-7,8-dihydropterin. 7,8-Dihydroneopterin <=> Glycolaldehyde + 6-(Hydroxymethyl)-7,8-dihydropterin (R03504, EC 4.1.2.25). Catalysed by 7,8-dihydroneopterin aldolase/epimerase/oxygenase: NMS_0822.
Step 8: 6-(Hydroxymethyl)-7,8-dihydropterin <=> 6-Hydroxymethyl-7,8-dihydropterin diphosphate. Reaction R03503.
Step 9: From the product of step 7: 6-(Hydroxymethyl)-7,8-dihydropterin <=> Dihydropteroate. 6-(Hydroxymethyl)-7,8-dihydropterin + 4-Aminobenzoate <=> Dihydropteroate + H2O (R03066, EC 2.5.1.15). Catalysed by dihydropteroate synthase: NMS_1547.
Step 10: From the product of step 8: 6-Hydroxymethyl-7,8-dihydropterin diphosphate <=> Dihydropteroate. 6-Hydroxymethyl-7,8-dihydropterin diphosphate + 4-Aminobenzoate <=> Diphosphate + Dihydropteroate (R03067, EC 2.5.1.15). Catalysed by dihydropteroate synthase: NMS_1547.
Step 11: Dihydropteroate <=> Dihydrofolate. ATP + Dihydropteroate + L-Glutamate <=> ADP + Orthophosphate + Dihydrofolate (R02237, EC 6.3.2.12, 6.3.2.17). Catalysed by dihydrofolate synthase / folylpolyglutamate synthase: NMS_1344.
Step 12: Dihydrofolate <=> Tetrahydrofolate. Tetrahydrofolate + NAD+ <=> Dihydrofolate + NADH + H+ (R00936, EC 1.5.1.3). Catalysed by dihydrofolate reductase: NMS_1098. Alternatively: Tetrahydrofolate + NADP+ <=> Dihydrofolate + NADPH + H+ (R00939, EC 1.5.1.3). Catalysed by dihydrofolate reductase: NMS_1098.

[Glycolysis (Embden-Meyerhof pathway), glucose => pyruvate (module M00001, partly present)]
Step 1: alpha-D-Glucose <=> alpha-D-Glucose 6-phosphate. Reaction R01786 or R02189 or R09085.
Step 2: alpha-D-Glucose 6-phosphate <=> D-Fructose 6-phosphate (R13199, EC 5.3.1.9). Catalysed by glucose-6-phosphate isomerase: NMS_0559.
Step 3: D-Fructose 6-phosphate <=> D-Fructose 1,6-bisphosphate. ATP + D-Fructose 6-phosphate <=> ADP + D-Fructose 1,6-bisphosphate (R00756, EC 2.7.1.11). Catalysed by 6-phosphofructokinase 1: NMS_2190.
Step 4: D-Fructose 1,6-bisphosphate <=> Glycerone phosphate + D-Glyceraldehyde 3-phosphate. Reaction R01068 (NMS_1302), as in step 7 of module M00003.
Step 5: Glycerone phosphate <=> D-Glyceraldehyde 3-phosphate. Reaction R01015 (NMS_1684), as in step 6 of module M00003.
Step 6: D-Glyceraldehyde 3-phosphate <=> 3-Phospho-D-glyceroyl phosphate. Reaction R01061 (NMS_0275), as in step 5 of module M00003.
Step 7: 3-Phospho-D-glyceroyl phosphate <=> 3-Phospho-D-glycerate. Reaction R01512 (NMS_0837), as in step 4 of module M00003.
Step 8: 3-Phospho-D-glycerate <=> 2-Phospho-D-glycerate. Reaction R01518 (NMS_1336), as in step 3 of module M00003.
Step 9: 2-Phospho-D-glycerate <=> Phosphoenolpyruvate. Reaction R00658 (NMS_0208), as in step 2 of module M00003.
Step 10: Phosphoenolpyruvate <=> Pyruvate. ATP + Pyruvate <=> ADP + Phosphoenolpyruvate (R00200, EC 2.7.1.40). Catalysed by pyruvate kinase: NMS_0592.

[Lysine biosynthesis, succinyl-DAP pathway, aspartate => lysine (module M00016, partly present)]
Step 1: L-Aspartate <=> 4-Phospho-L-aspartate. Reaction R00480 (NMS_0458), as in step 1 of module M00527.
Step 2: 4-Phospho-L-aspartate <=> L-Aspartate 4-semialdehyde. Reaction R02291 (NMS_0783), as in step 2 of module M00527.
Step 3: L-Aspartate 4-semialdehyde <=> (2S,4S)-4-Hydroxy-2,3,4,5-tetrahydrodipicolinate. Reaction R10147 (NMS_1870), as in step 3 of module M00527.
Step 4: (2S,4S)-4-Hydroxy-2,3,4,5-tetrahydrodipicolinate <=> 2,3,4,5-Tetrahydrodipicolinate. Reaction R04198 (NMS_2411), as in step 4 of module M00527. Alternatively: Reaction R04199 (NMS_2411), as in step 4 of module M00527.
Step 5: 2,3,4,5-Tetrahydrodipicolinate <=> N-Succinyl-2-L-amino-6-oxoheptanedioate. Succinyl-CoA + 2,3,4,5-Tetrahydrodipicolinate + H2O <=> CoA + N-Succinyl-2-L-amino-6-oxoheptanedioate (R04365, EC 2.3.1.117). Catalysed by 2,3,4,5-tetrahydropyridine-2,6-dicarboxylate N-succinyltransferase: NMS_1580.
Step 6: N-Succinyl-2-L-amino-6-oxoheptanedioate <=> N-Succinyl-LL-2,6-diaminoheptanedioate. N-Succinyl-LL-2,6-diaminoheptanedioate + 2-Oxoglutarate <=> N-Succinyl-2-L-amino-6-oxoheptanedioate + L-Glutamate (R04475, EC 2.6.1.17). Catalysed by acetylornithine/N-succinyldiaminopimelate aminotransferase: NMS_2710.
Step 7: N-Succinyl-LL-2,6-diaminoheptanedioate <=> LL-2,6-Diaminoheptanedioate. Reaction R02734.
Step 8: LL-2,6-Diaminoheptanedioate <=> meso-2,6-Diaminoheptanedioate. Reaction R02735 (NMS_2016), as in step 6 of module M00527.
Step 9: meso-2,6-Diaminoheptanedioate <=> L-Lysine. Reaction R00451 (NMS_2222), as in step 7 of module M00527.

[Riboflavin biosynthesis, plants and bacteria, GTP => riboflavin/FMN/FAD (module M00125, partly present)]
Step 1: GTP <=> 2,5-Diamino-6-(5-phospho-D-ribosylamino)pyrimidin-4(3H)-one. GTP + 4 H2O <=> Formate + 2,5-Diamino-6-(5-phospho-D-ribosylamino)pyrimidin-4(3H)-one + 2 Orthophosphate (R00425, EC 3.5.4.25). Catalysed by 3,4-dihydroxy 2-butanone 4-phosphate synthase / GTP cyclohydrolase II: NMS_2704.
Step 2: 2,5-Diamino-6-(5-phospho-D-ribosylamino)pyrimidin-4(3H)-one <=> 5-Amino-6-(5'-phosphoribosylamino)uracil. 2,5-Diamino-6-(5-phospho-D-ribosylamino)pyrimidin-4(3H)-one + H2O <=> 5-Amino-6-(5'-phosphoribosylamino)uracil + Ammonia (R03459, EC 3.5.4.26). Catalysed by diaminohydroxyphosphoribosylaminopyrimidine deaminase / 5-amino-6-(5-phosphoribosylamino)uracil reductase: NMS_1861.
Step 3: 5-Amino-6-(5'-phosphoribosylamino)uracil <=> 5-Amino-6-(5'-phospho-D-ribitylamino)uracil. 5-Amino-6-(5'-phospho-D-ribitylamino)uracil + NADP+ <=> 5-Amino-6-(5'-phosphoribosylamino)uracil + NADPH + H+ (R03458, EC 1.1.1.193). Catalysed by diaminohydroxyphosphoribosylaminopyrimidine deaminase / 5-amino-6-(5-phosphoribosylamino)uracil reductase: NMS_1861.
Step 4: 5-Amino-6-(5'-phospho-D-ribitylamino)uracil <=> 5-Amino-6-(1-D-ribitylamino)uracil. Reaction R07280.
Step 5: New starting compound: D-Ribulose 5-phosphate <=> L-3,4-Dihydroxybutan-2-one 4-phosphate. D-Ribulose 5-phosphate <=> L-3,4-Dihydroxybutan-2-one 4-phosphate + Formate (R07281, EC 4.1.99.12). Catalysed by 3,4-dihydroxy 2-butanone 4-phosphate synthase / GTP cyclohydrolase II: NMS_2704.
Step 6: 5-Amino-6-(1-D-ribitylamino)uracil + L-3,4-Dihydroxybutan-2-one 4-phosphate <=> 6,7-Dimethyl-8-(D-ribityl)lumazine. 5-Amino-6-(1-D-ribitylamino)uracil + L-3,4-Dihydroxybutan-2-one 4-phosphate <=> 6,7-Dimethyl-8-(D-ribityl)lumazine + 2 H2O + Orthophosphate (R04457, EC 2.5.1.78). Catalysed by 6,7-dimethyl-8-ribityllumazine synthase: NMS_1916.
Step 7: 6,7-Dimethyl-8-(D-ribityl)lumazine <=> Riboflavin. 2 6,7-Dimethyl-8-(D-ribityl)lumazine <=> Riboflavin + 5-Amino-6-(1-D-ribitylamino)uracil (R00066, EC 2.5.1.9). Catalysed by riboflavin synthase: NMS_0794.
Step 8: Riboflavin <=> FMN. ATP + Riboflavin <=> ADP + FMN (R00549, EC 2.7.1.26). Catalysed by riboflavin kinase / FMN adenylyltransferase: NMS_0444.
Step 9: FMN <=> FAD. ATP + FMN <=> Diphosphate + FAD (R00161, EC 2.7.7.2). Catalysed by riboflavin kinase / FMN adenylyltransferase: NMS_0444.

[KDO2-lipid A biosynthesis, Raetz pathway, LpxL-LpxM type (module M00060, partly present)]
Step 1: UDP-N-acetyl-alpha-D-glucosamine <=> UDP-3-O-(3-hydroxytetradecanoyl)-N-acetylglucosamine. (3R)-3-Hydroxytetradecanoyl-[acyl-carrier protein] + UDP-N-acetyl-alpha-D-glucosamine <=> Acyl-carrier protein + UDP-3-O-(3-hydroxytetradecanoyl)-N-acetylglucosamine (R04567, EC 2.3.1.129). Catalysed by UDP-N-acetylglucosamine acyltransferase: NMS_2238.
Step 2: UDP-3-O-(3-hydroxytetradecanoyl)-N-acetylglucosamine <=> UDP-3-O-(3-hydroxytetradecanoyl)-D-glucosamine. UDP-3-O-(3-hydroxytetradecanoyl)-N-acetylglucosamine + H2O <=> UDP-3-O-(3-hydroxytetradecanoyl)-D-glucosamine + Acetate (R04587, EC 3.5.1.108). Catalysed by UDP-3-O-[3-hydroxymyristoyl] N-acetylglucosamine deacetylase / 3-hydroxyacyl-[acyl-carrier-protein] dehydratase: NMS_2237.
Step 3: UDP-3-O-(3-hydroxytetradecanoyl)-D-glucosamine <=> UDP-2,3-bis(3-hydroxytetradecanoyl)glucosamine. Reaction R04550.
Step 4: UDP-2,3-bis(3-hydroxytetradecanoyl)glucosamine <=> Lipid X. UDP-2,3-bis(3-hydroxytetradecanoyl)glucosamine + H2O <=> UMP + Lipid X (R04549, EC 3.6.1.54). Catalysed by UDP-2,3-diacylglucosamine hydrolase: NMS_0625.
Step 5: UDP-2,3-bis(3-hydroxytetradecanoyl)glucosamine + Lipid X <=> Lipid A disaccharide. UDP-2,3-bis(3-hydroxytetradecanoyl)glucosamine + Lipid X <=> UDP + Lipid A disaccharide (R04606, EC 2.4.1.182). Catalysed by lipid-A-disaccharide synthase: NMS_1428.
Step 6: Lipid A disaccharide <=> 2,3,2'3'-Tetrakis(3-hydroxytetradecanoyl)-D-glucosaminyl-1,6-beta-D-glucosamine 1,4'-bisphosphate. ATP + Lipid A disaccharide <=> ADP + 2,3,2'3'-Tetrakis(3-hydroxytetradecanoyl)-D-glucosaminyl-1,6-beta-D-glucosamine 1,4'-bisphosphate (R04657, EC 2.7.1.130). Catalysed by tetraacyldisaccharide 4'-kinase: NMS_0277.
Step 7: 2,3,2'3'-Tetrakis(3-hydroxytetradecanoyl)-D-glucosaminyl-1,6-beta-D-glucosamine 1,4'-bisphosphate <=> 3-Deoxy-D-manno-octulosonyl-lipid IV(A). 2,3,2'3'-Tetrakis(3-hydroxytetradecanoyl)-D-glucosaminyl-1,6-beta-D-glucosamine 1,4'-bisphosphate + CMP-3-deoxy-D-manno-octulosonate <=> 3-Deoxy-D-manno-octulosonyl-lipid IV(A) + CMP (R04658, EC 2.4.99.12). Catalysed by 3-deoxy-D-manno-octulosonic-acid transferase: NMS_1067.
Step 8: 3-Deoxy-D-manno-octulosonyl-lipid IV(A) <=> KDO2-lipid IVA. 3-Deoxy-D-manno-octulosonyl-lipid IV(A) + CMP-3-deoxy-D-manno-octulosonate <=> KDO2-lipid IVA + CMP (R05074, EC 2.4.99.13). Catalysed by 3-deoxy-D-manno-octulosonic-acid transferase: NMS_1067.
Step 9: KDO2-lipid IVA <=> Lauroyl-KDO2-lipid IV(A). Dodecanoyl-[acyl-carrier protein] + KDO2-lipid IVA <=> Lauroyl-KDO2-lipid IV(A) + Acyl-carrier protein (R05146, EC 2.3.1.241). Catalysed by Kdo2-lipid IVA lauroyltransferase/acyltransferase: NMS_2424.
Step 10: Lauroyl-KDO2-lipid IV(A) <=> KDO2-lipid A. Reaction R05075.

[Menaquinone biosynthesis, chorismate (+ polyprenyl-PP) => menaquinol (module M00116, partly present)]
Step 1: Chorismate <=> Isochorismate (R01717, EC 5.4.4.2). Catalysed by isochorismate synthase: NMS_2683.
Step 2: Isochorismate <=> 2-Succinyl-5-enolpyruvyl-6-hydroxy-3-cyclohexene-1-carboxylate. Isochorismate + 2-Oxoglutarate <=> 2-Succinyl-5-enolpyruvyl-6-hydroxy-3-cyclohexene-1-carboxylate + CO2 (R08165, EC 2.2.1.9). Catalysed by 2-succinyl-5-enolpyruvyl-6-hydroxy-3-cyclohexene-1-carboxylate synthase: NMS_2682.
Step 3: 2-Succinyl-5-enolpyruvyl-6-hydroxy-3-cyclohexene-1-carboxylate <=> (1R,6R)-6-Hydroxy-2-succinylcyclohexa-2,4-diene-1-carboxylate. Reaction R08166.
Step 4: (1R,6R)-6-Hydroxy-2-succinylcyclohexa-2,4-diene-1-carboxylate <=> 2-Succinylbenzoate. 2-Succinylbenzoate + H2O <=> (1R,6R)-6-Hydroxy-2-succinylcyclohexa-2,4-diene-1-carboxylate (R04031, EC 4.2.1.113). Catalysed by o-succinylbenzoate synthase: NMS_1852.
Step 5: 2-Succinylbenzoate <=> 2-Succinylbenzoyl-CoA. ATP + 2-Succinylbenzoate + CoA <=> AMP + Diphosphate + 2-Succinylbenzoyl-CoA (R04030, EC 6.2.1.26). Catalysed by o-succinylbenzoate---CoA ligase: NMS_1854.
Step 6: 2-Succinylbenzoyl-CoA <=> 1,4-Dihydroxy-2-naphthoyl-CoA. 2-Succinylbenzoyl-CoA <=> 1,4-Dihydroxy-2-naphthoyl-CoA + H2O (R07263, EC 4.1.3.36). Catalysed by naphthoate synthase: NMS_2674.
Step 7: 1,4-Dihydroxy-2-naphthoyl-CoA <=> 1,4-Dihydroxy-2-naphthoate. 1,4-Dihydroxy-2-naphthoyl-CoA + H2O <=> 1,4-Dihydroxy-2-naphthoate + CoA (R07262, EC 3.1.2.28). Catalysed by 1,4-dihydroxy-2-naphthoyl-CoA hydrolase: NMS_2684.
Step 8: 1,4-Dihydroxy-2-naphthoate + all-trans-Polyprenyl diphosphate <=> Demethylmenaquinol. all-trans-Polyprenyl diphosphate + 1,4-Dihydroxy-2-naphthoate <=> Demethylmenaquinol + Diphosphate + CO2 (R10757, EC 2.5.1.74). Catalysed by 1,4-dihydroxy-2-naphthoate polyprenyltransferase: NMS_2695.
Step 9: Demethylmenaquinol <=> Menaquinol. Demethylmenaquinol + S-Adenosyl-L-methionine <=> Menaquinol + S-Adenosyl-L-homocysteine (R09736, EC 2.1.1.163). Catalysed by demethylmenaquinone methyltransferase / 2-methoxy-6-polyprenyl-1,4-benzoquinol methylase: NMS_1306.

[Heme biosynthesis, bacteria, glutamyl-tRNA => coproporphyrin III => heme (module M00926, partly present)]
Step 1: L-Glutamyl-tRNA(Glu) <=> (S)-4-Amino-5-oxopentanoate. Reaction R04109 (NMS_0919), as in step 2 of module M00121.
Step 2: (S)-4-Amino-5-oxopentanoate <=> 5-Aminolevulinate. Reaction R02272 (NMS_1656), as in step 3 of module M00121.
Step 3: 5-Aminolevulinate <=> Porphobilinogen. Reaction R00036 (NMS_0901), as in step 4 of module M00121.
Step 4: Porphobilinogen <=> Hydroxymethylbilane. Reaction R00084 (NMS_0918), as in step 5 of module M00121.
Step 5: Hydroxymethylbilane <=> Uroporphyrinogen III. Reaction R03165 (NMS_0613), as in step 6 of module M00121.
Step 6: Uroporphyrinogen III <=> Coproporphyrinogen III. Reaction R03197 (NMS_0612), as in step 7 of module M00121.
Step 7: Coproporphyrinogen III <=> Coproporphyrin III. Coproporphyrinogen III + 3 Oxygen <=> Coproporphyrin III + 3 Hydrogen peroxide (R04178, EC 1.3.3.15). Catalysed by protoporphyrinogen/coproporphyrinogen III oxidase: NMS_1677.
Step 8: Coproporphyrin III <=> Fe-coproporphyrin III. Fe-coproporphyrin III + 2 H+ <=> Coproporphyrin III + Fe2+ (R11329, EC 4.99.1.9). Catalysed by protoporphyrin/coproporphyrin ferrochelatase: NMS_0578.
Step 9: Fe-coproporphyrin III <=> Heme. Reaction R11522.

[NAD biosynthesis, tryptophan => quinolinate => NAD (module M00912, partly present)]
Step 1: L-Tryptophan <=> L-Formylkynurenine. L-Tryptophan + Oxygen <=> L-Formylkynurenine (R00678, EC 1.13.11.11). Catalysed by tryptophan 2,3-dioxygenase: NMS_0557.
Step 2: L-Formylkynurenine <=> L-Kynurenine. Reaction R01959.
Step 3: L-Kynurenine <=> 3-Hydroxy-L-kynurenine. L-Kynurenine + Oxygen + NADPH + H+ <=> 3-Hydroxy-L-kynurenine + NADP+ + H2O (R01960, EC 1.14.13.9). Catalysed by kynurenine 3-monooxygenase: NMS_1338.
Step 4: 3-Hydroxy-L-kynurenine <=> 3-Hydroxyanthranilate. 3-Hydroxy-L-kynurenine + H2O <=> 3-Hydroxyanthranilate + L-Alanine (R02668, EC 3.7.1.3). Catalysed by kynureninase: NMS_1339.
Step 5: 3-Hydroxyanthranilate <=> 2-Amino-3-carboxymuconate semialdehyde. 3-Hydroxyanthranilate + Oxygen <=> 2-Amino-3-carboxymuconate semialdehyde (R02665, EC 1.13.11.6). Catalysed by 3-hydroxyanthranilate 3,4-dioxygenase: NMS_0727.
Step 6: 2-Amino-3-carboxymuconate semialdehyde <=> Quinolinate. Quinolinate + H2O <=> 2-Amino-3-carboxymuconate semialdehyde (R04293). Non-enzymatic.
Step 7: Quinolinate <=> Nicotinate D-ribonucleotide. Nicotinate D-ribonucleotide + Diphosphate + CO2 <=> Quinolinate + 5-Phospho-alpha-D-ribose 1-diphosphate (R03348, EC 2.4.2.19). Catalysed by nicotinate-nucleotide pyrophosphorylase (carboxylating): NMS_2479.
Step 8: Nicotinate D-ribonucleotide <=> Deamino-NAD+. ATP + Nicotinate D-ribonucleotide <=> Diphosphate + Deamino-NAD+ (R03005, EC 2.7.7.18). Catalysed by nicotinate-nucleotide adenylyltransferase: NMS_0618.
Step 9: Deamino-NAD+ <=> NAD+. ATP + Deamino-NAD+ + Ammonia <=> AMP + Diphosphate + NAD+ (R00189, EC 6.3.1.5). Catalysed by NAD+ synthase: NMS_0331.

[Pimeloyl-ACP biosynthesis, BioC-BioH pathway, malonyl-ACP => pimeloyl-ACP (module M00572, partly present)]
Step 1: Malonyl-[acyl-carrier protein] <=> Malonyl-[acp] methyl ester. Reaction R09543.
